Generated by homology with MetaCyc database (JunGeng/Microbiota-D3): queuosine biosynthesis
Organism: Streptococcus thermophilus JIM 8232
3 reactions and 3 genes.

- preQ1 + 16S rRNA guanine -> guanine + a 7-aminomethyl-7-deazaguanine at position 34 of a tRNA containing GUN anticodon in the system. tRNA-guanine transglycosylase (EC 2.4.2.29), encoded by WP_011681659.1.
- S-Adenosyl-L-methionine + a 7-aminomethyl-7-deazaguanine at position 34 of a tRNA containing GUN anticodon -> adenine + L-methionine + H+ + a tRNA epoxyqueuosine in the system. tRNA preQ134 S-adenosylmethionine ribosyltransferase-isomerase (EC 2.4.99.17), encoded by WP_011680873.1.
- A(H2) + a tRNA epoxyqueuosine -> an oxidized electron carrier + H2O + a queuosine34 in tRNA in the system. epoxyqueuosine reductase (EC 1.17.99.6), encoded by WP_041829051.1.